One subsystem of 1358410.3 (emmamglass/PATHGENN), a genome-scale metabolic model of Campylobacter coli 15-537360: 4 reactions and 3 genes.
The model file names no subsystems; reactions are grouped by the subsystem or pathway that their identifiers have in BiGG, VMH, KEGG or MetaCyc, so a group may be only a fragment of its pathway.
The model names genes by KEGG entries, such as ccq:N149_1084. These are probably homologs, not this organism's own genes.

- CTP + Glucose-1-phosphate <-> CDP-glucose + PPi in the cytosol. Ctp:Alpha-D-Glucose-1-Phosphate Cytidylyltransferase (EC 2.7.7.33), encoded by ccq:N149_1084.
- maltose-6-phosphate + H2O <-> ALPHA-D-GLUCOSE + 6-O-phosphonato-alpha-D-glucopyranose in the cytosol. Maltose-6'-phosphate 6-phosphoglucohydrolase (EC 3.2.1.122), encoded by elp:P12B_c3817.
- Trehalose 6-phosphate + H2O <-> ALPHA-D-GLUCOSE + 6-O-phosphonato-alpha-D-glucopyranose in the cytosol. Alpha,Alpha-Trehalose-6-Phosphate Phosphoglucohydrolase (EC 3.2.1.122), encoded by elp:P12B_c3817.
- UDPglucuronate <-> UDPgalacturonate in the cytosol. UDP glucuronic epimerase (EC 5.1.3.6), encoded by deo:CAY53_10930.

Genes: ccq:N149_1084, elp:P12B_c3817, deo:CAY53_10930

Subsystem: Starch and sucrose metabolism